Cardiolipin Biosynthesis CL(22:5(4Z,7Z,10Z,13Z,16Z)/18:4(6Z,9Z,12Z,15Z)/22:6(4Z,7Z,10Z,13Z,16Z,19Z)/16:0) (SMP0708694)

Organism: Rattus norvegicus
Category: Metabolite Pathway / Metabolic

Description:
Cardiolipin (CL) is an important component of the inner mitochondrial membrane where it constitutes about 20% of the total lipid composition. It is essential for the optimal function of numerous enzymes that are involved in mitochondrial energy metabolism (Wikipedia). Cardiolipin biosynthesis occurs mainly in the mitochondria, but there also exists an alternative synthesis route for CDP-diacylglycerol that takes place in the endoplasmic reticulum. This second route may supplement this pathway. All membrane-localized enzymes are coloured dark green in the image. First, dihydroxyacetone phosphate (or glycerone phosphate) from glycolysis is used by the cytosolic enzyme glycerol-3-phosphate dehydrogenase [NAD(+)] to synthesize sn-glycerol 3-phosphate. Second, the mitochondrial outer membrane enzyme glycerol-3-phosphate acyltransferase esterifies an acyl-group to the sn-1 position of sn-glycerol 3-phosphate to form 1-acyl-sn-glycerol 3-phosphate (lysophosphatidic acid or LPA). Third, the enzyme 1-acyl-sn-glycerol-3-phosphate acyltransferase converts LPA into phosphatidic acid (PA or 1,2-diacyl-sn-glycerol 3-phosphate) by esterifying an acyl-group to the sn-2 position of the glycerol backbone. PA is then transferred to the inner mitochondrial membrane to continue cardiolipin synthesis. Fourth, magnesium-dependent phosphatidate cytidylyltransferase catalyzes the conversion of PA into CDP-diacylglycerol. Fifth, CDP-diacylglycerol--glycerol-3-phosphate 3-phosphatidyltransferase synthesizes phosphatidylglycerophosphate (PGP). Sixth, phosphatidylglycerophosphatase and protein-tyrosine phosphatase dephosphorylates PGP to form phosphatidylglycerol (PG). Last, cardiolipin synthase catalyzes the synthesis of cardiolipin by transferring a phosphatidyl group from a second CDP-diacylglycerol to PG. It requires a divalent metal cation cofactor.

References:
PMID 15057822, PMID 22673903, PMID 15489334, PMID 15632090